Path2Models BMID000000142055: Aminobenzoate degradation
Organism: Pseudomonas denitrificans ATCC 13867
11 reactions and 15 genes.
The model assigns no subsystems; reactions are grouped by the KEGG pathway of their KEGG reaction, so a group may be only a fragment of its pathway. Arrows are two-way because the pipeline did not curate directions.

reaction | equation | compartment | EC | gene rule | PMID
MNXR1863_i: (S)-3-Hydroxybutanoyl-CoA hydro-lyase | H2O + crotonoyl-CoA(4-) <-> (S)-3-hydroxybutanoyl-CoA(4-) | intracellular | 4.2.1.-, 4.2.1.116, 4.2.1.17, 4.2.1.55 | H681_10445 or H681_10490 or H681_10880 or H681_12060 or H681_16260 or H681_19900 | -
MNXR59251_i: Benzoyl phosphate phosphohydrolase | H2O + Benzoyl phosphate <-> 2 H(+) + benzoate + phosphate | intracellular | 3.6.1.7 | H681_17875 | -
MNXR9831_i: Acylamide aminohydrolase | H2O + benzamide <-> NH4(+) + benzoate | intracellular | 3.5.1.13, 3.5.1.4, 3.5.5.1 | H681_00945 or H681_11550 | -
MNXR6101_i: Anthranilate,NADH:oxygen oxidoreductase (1,2-hydroxylating, deaminating, decarboxylating) | 3 H(+) + NADH(2-) + anthranilate + dioxygen <-> CO(2) + NH4(+) + catechol + NAD(+) | intracellular | 1.14.12.1 | H681_12740 or H681_14480 | -
MNXR5836_i: Anthranilate,NADPH:oxygen oxidoreductase (1,2-hydroxylating, deaminating, decarboxylating) | 3 H(+) + anthranilate + dioxygen + NADPH <-> CO(2) + NH4(+) + catechol + NADP(+) | intracellular | 1.14.12.1 | H681_12740 or H681_14480 | -
MNXR7078_i: benzoylformate carboxy-lyase (benzaldehyde-forming) | H(+) + phenylglyoxylate <-> CO(2) + benzaldehyde | intracellular | 4.1.1.7 | H681_21925 | -
MNXR15111_i: 4-Hydroxybenzoylformate carboxy-lyase | H(+) + 4-hydroxyphenylglyoxylate <-> CO(2) + 4-hydroxybenzaldehyde | intracellular | 4.1.1.7 | H681_21925 | -
MNXR5340_i: vanillate:oxygen oxidoreductase (demethylating) | H2O + 3,4-dihydroxybenzoate + formaldehyde + NAD(+) <-> H(+) + NADH(2-) + dioxygen + vanillate | intracellular | 1.14.13.82 | H681_21940 or H681_21945 | -
MNXR60471_i: R07668 | H(+) + cob(I)alamin + vanillate <-> 3,4-dihydroxybenzoate + Methylcobalamin | intracellular | 2.1.1.- | H681_21940 or H681_21945 | -
MNXR22490_i: RXN-2.c | 3,4-dihydroxybenzoate + 5-methyltetrahydrofolate(2-) <-> (6S)-5,6,7,8-tetrahydrofolate + vanillate | intracellular | 2.1.1.- | H681_21940 or H681_21945 | -
MNXR8588_i: 4-Hydroxybenzoate:CoA ligase (AMP-forming) | diphosphate(3-) + AMP + 4-hydroxybenzoyl-CoA(4-) <-> CoA + 4-hydroxybenzoate + ATP | intracellular | 6.2.1.27 | H681_17800 | -

Genes: H681_10445, H681_10490, H681_10880, H681_12060, H681_16260, H681_19900, H681_21940, H681_21945, H681_12740, H681_14480, H681_17875, H681_00945, H681_11550, H681_21925, H681_17800